ecoli_k12_genome (kshitijtandon/fisabio-gapseq-workshop): L-lysine biosynthesis III
Organism: an organism or community that the file does not name
6 reactions and 6 genes.

- H+ + meso-2,6-Diaminopimelate → CO2 + L-Lysine in the cytosol. meso-2,6-diaminoheptanedioate carboxy-lyase (L-lysine-forming) (EC 4.1.1.20), encoded by NP_417315.1. KEGG R00451; MetaNetX MNXR97141.
- ATP + L-Aspartate ⇌ ADP + 4-Phospho-L-aspartate in the cytosol. ATP:L-aspartate 4-phosphotransferase (EC 2.7.2.4), encoded by NP_414543.1 or NP_418375.1. KEGG R00480; MetaNetX MNXR96085.
- Phosphate + NADP + L-Aspartate4-semialdehyde ⇌ H+ + NADPH + 4-Phospho-L-aspartate in the cytosol. L-Aspartate-4-semialdehyde:NADP+ oxidoreductase (phosphorylating) (EC 1.2.1.11), encoded by NP_417891.1. KEGG R02291; MetaNetX MNXR96039.
- Pyruvate + L-Aspartate4-semialdehyde → H2O + H+ + (2S,4S)-4-Hydroxy-2,3,4,5-tetrahydrodipicolinate in the cytosol. L-Aspartate-4-semialdehyde hydro-lyase (adding pyruvate and cyclizing) (EC 4.3.3.7, 4.2.1.52), encoded by NP_416973.1.
- H+ + NADH + (2S,4S)-4-Hydroxy-2,3,4,5-tetrahydrodipicolinate → H2O + NAD + tetrahydrodipicolinate in the cytosol. 2,3,4,5-Tetrahydrodipicolinate:NAD+ oxidoreductase (EC 1.17.1.8, 1.3.1.26), encoded by NP_414572.1.
- H+ + NADPH + (2S,4S)-4-Hydroxy-2,3,4,5-tetrahydrodipicolinate → H2O + NADP + tetrahydrodipicolinate in the cytosol. 2,3,4,5-Tetrahydrodipicolinate:NADP+ oxidoreductase (EC 1.17.1.8, 1.3.1.26), encoded by NP_414572.1.